AGORA2 Cutibacterium acnes PRP 38: Biotin metabolism
Organism: Cutibacterium acnes PRP 38
5 reactions and 5 genes.

1. 8-amino-7-oxononanoate synthase (AOXSr), EC 2.3.1.47
   L-alanine + H+ + Pimeloyl-CoA <=> 8-Amino-7-oxononanoate + CO2 + CoA  (cytosol)

2. adenosylmethionine-8-amino-7-oxononanoate transaminase (AMAOTr), EC 2.6.1.62
   8-Amino-7-oxononanoate + S-Adenosyl-L-methionine <=> S-Adenosyl-4-methylthio-2-oxobutanoate + 7,8-Diaminononanoate  (cytosol)
   Genes: 1136877.3.1714.peg

3. dethiobiotin synthase (DBTS), EC 6.3.3.3
   ATP + CO2 + 7,8-Diaminononanoate => ADP + Dethiobiotin + 3 H+ + phosphate  (cytosol)
   Genes: 1136877.3.1715.peg

4. Biotin synthase (BTS4), EC 2.8.1.6
   S-Adenosyl-L-methionine + Dethiobiotin + Sulfur => Biotin + 5-Deoxyadenosine + H+ + L-methionine  (cytosol)
   Genes: 1136877.3.2149.peg

5. biotin-carboxyl-carrier-protein:carbon-dioxide ligase (ADP-forming) (BTNCLi)
   Holocarboxylase (biotin covalent bound to Lys residue of apoC) + ATP + Bicarbonate => ADP + Carboxybiotin-carboxyl-carrier protein + H+ + phosphate  (cytosol)
   Genes: (TICEST70_RS10420 and unknown gene and TICEST70_RS10420 and unknown gene) or WP_002550370.1